G_Pentose phosphate pathway in an organism or community that the file does not name
Subsystem of H. lacustris v0.0.1 (asaldivar93/haematococcus_lacustris), a genome-scale metabolic model of an organism or community that the file does not name. It holds 14 reactions and 8 genes.

- ATP + Deoxyribose -> 2-Deoxy-D-ribose 5-phosphate + ADP + H+ in the cytoplasm. ribokinase (deoxyribose) (EC 2.7.1.15), encoded by KAJ9526755.1.
- alpha-D-glucose 6 phosphate + Nicotinamide adenine dinucleotide phosphate -> 6-phospho-D-glucono-1,5-lactone + H+ + Nicotinamide adenine dinucleotide phosphate - reduced in the cytoplasm. glucose-6-phosphate-1-dehydrogenase (g6p-A) (EC 1.1.1.49), encoded by KAJ9530857.1.
- alpha-D-glucose 6 phosphate + Nicotinamide adenine dinucleotide phosphate -> 6-phospho-D-glucono-1,5-lactone + H+ + Nicotinamide adenine dinucleotide phosphate - reduced in the chloroplast. glucose 6-phosphate dehydrogenase (g6p-A) (EC 1.1.1.49), encoded by KAJ9530857.1.
- 6-phospho-D-glucono-1,5-lactone + H2O -> 6-Phospho-D-gluconate + H+ in the chloroplast. 6-phosphogluconolactonase (EC 3.1.1.31), encoded by KAJ9506580.1.
- 6-Phospho-D-gluconate + Nicotinamide adenine dinucleotide phosphate -> CO2 + Nicotinamide adenine dinucleotide phosphate - reduced + D-Ribulose 5-phosphate in the chloroplast. 6-phosphogluconate dehydrogenase (EC 1.1.1.351, 1.1.1.44), encoded by KAJ9528796.1.
- beta-D-glucose 6-phosphate + Nicotinamide adenine dinucleotide phosphate -> 6-phospho-D-glucono-1,5-lactone + H+ + Nicotinamide adenine dinucleotide phosphate - reduced in the cytoplasm. glucose-6-phosphate-1-dehydrogenase (g6p-B) (EC 1.1.1.363, 1.1.1.49), encoded by KAJ9530857.1.
- beta-D-glucose 6-phosphate + Nicotinamide adenine dinucleotide phosphate -> 6-phospho-D-glucono-1,5-lactone + H+ + Nicotinamide adenine dinucleotide phosphate - reduced in the chloroplast. glucose 6-phosphate dehydrogenase (g6p-B) (EC 1.1.1.363, 1.1.1.49), encoded by KAJ9530857.1.
- ATP + D-Gluconate -> 6-Phospho-D-gluconate + ADP + H+ in the chloroplast. Gluconokinase (EC 2.7.1.12), encoded by KAJ9508513.1.
- 6-Phospho-D-gluconate + Nicotinamide adenine dinucleotide phosphate -> CO2 + Nicotinamide adenine dinucleotide phosphate - reduced + D-Ribulose 5-phosphate in the cytoplasm. phosphogluconate dehydrogenase (EC 1.1.1.351, 1.1.1.44), encoded by KAJ9528796.1.
- alpha-D-Ribose 1-phosphate <-> alpha-D-Ribose 5-phosphate in the cytoplasm. phosphopentomutase (EC 5.4.2, 5.4.2.2, 5.4.2.7), encoded by KAJ9522022.1.
- alpha-D-Ribose 1-phosphate <-> alpha-D-Ribose 5-phosphate in the chloroplast. Phosphopentosemutase (EC 5.4.2, 5.4.2.2, 5.4.2.7), encoded by KAJ9522022.1.
- ATP + alpha-D-Ribose 5-phosphate <-> AMP + H+ + 5-Phospho-alpha-D-ribose 1-diphosphate in the chloroplast. Ribose-phosphate diphosphokinase, chloroplast (EC 2.7.6.1), encoded by KAJ9504835.1.
- ATP + D-Ribose -> ADP + H+ + alpha-D-Ribose 5-phosphate in the cytoplasm. Ribokinase (ribose) (EC 2.7.1.15), encoded by KAJ9526755.1.
- D-glyceraldehyde 3-phosphate + Sedoheptulose 7-phosphate <-> D-Erythrose 4-phosphate + beta-D-Fructose 6-phosphate in the chloroplast. transaldolase (EC 2.2.1.2), encoded by KAJ9518453.1.